Exchange and demand reactions in Anaerotruncus sp. G3(2012)
Subsystem of 1235835.0 (lanl/friendlyNets), a genome-scale metabolic model of Anaerotruncus sp. G3(2012). It holds 110 reactions.

Boundary reactions, extracellular space, both ways: H+; Fumarate; Galactose; Succinate; L-methionine R-oxide; Pb; L-alanylglycine; ala-L-Thr-L; ala-L-glu-L; Salicin; L-Proline; Na+; Cd2+; Cbl; GLUM; D-Fructose; L-Glutamate; Cu2+; L-Leucine; D-Mannitol; chromate; Cys-Gly; L-Arginine; Ornithine; Ni2+; hexanesulfonate; Maltose; K+; Gly-Met; Phosphate; L-Methionine; Citrate; Zn2+; ala-L-asp-L; Sucrose; ethanesulfonate; Dulcose; Taurine; Gly-Phe; Spermidine; Xylose; D-Methionine; N-Acetyl-D-glucosamine; Gly-Cys; Ursin; Putrescine; Gly-Gln; Riboflavin; L-Arabinose; Amylotriose; Sorbitol; Vitamin B12r; Glycine; D-Mannose; Fe2+; Isethionate; butanesulfonate; Gly-Tyr; Co2+; L-Methionine S-oxide; Hg2+; Ala-Leu; L-Cysteate; gly-asp-L; D-Glucose; MOPS; TRHL; Sulfoacetate; gly-pro-L; Mg; Sulfate; Maltohexaose; Gly-Leu; L-Isoleucine; BIOT; Vitamin B12; Choline; gly-glu-L; methanesulfonate; Ala-Gln; Uracil; met-L-ala-L; L-Valine; gly-asn-L; Ala-His; Calomide; Ala-Ala; psicoselysine; fructoselysine; H2O; fe3; O2; CO2.

Boundary reactions, cytosol, leaves the system: Biomass; glycogen(n-1); S-Adenosyl-4-methylthio-2-oxobutanoate.

Boundary reactions, extracellular space, enters the system: NADP; Thiamin; Mn2+; Folate; Nicotinamide ribonucleotide; L-Tryptophan; AMP; Ca2+; 8-Amino-7-oxononanoate; Heme; Dephospho-CoA; Cl-; 1,2-Diacyl-sn-glycerol dioctadecanoyl.

Boundary reactions, extracellular space, leaves the system: 7-8-Diaminononanoate.